Cardiolipin Biosynthesis CL(18:1(11Z)/18:1(11Z)/20:4(5Z,8Z,11Z,14Z)/22:5(7Z,10Z,13Z,16Z,19Z)) (SMP0070470, PW071486)

Organism: Mus musculus
Category: Metabolite Pathway / Metabolic
Propagated by homology from SMP0028574

Description:
Cardiolipin (CL) is an important component of the inner mitochondrial membrane where it constitutes about 20% of the total lipid composition. It is essential for the optimal function of numerous enzymes that are involved in mitochondrial energy metabolism (Wikipedia). Cardiolipin biosynthesis occurs mainly in the mitochondria, but there also exists an alternative synthesis route for CDP-diacylglycerol that takes place in the endoplasmic reticulum. This second route may supplement this pathway. All membrane-localized enzymes are coloured dark green in the image. First, dihydroxyacetone phosphate (or glycerone phosphate) from glycolysis is used by the cytosolic enzyme glycerol-3-phosphate dehydrogenase [NAD(+)] to synthesize sn-glycerol 3-phosphate. Second, the mitochondrial outer membrane enzyme glycerol-3-phosphate acyltransferase esterifies an acyl-group to the sn-1 position of sn-glycerol 3-phosphate to form 1-acyl-sn-glycerol 3-phosphate (lysophosphatidic acid or LPA). Third, the enzyme 1-acyl-sn-glycerol-3-phosphate acyltransferase converts LPA into phosphatidic acid (PA or 1,2-diacyl-sn-glycerol 3-phosphate) by esterifying an acyl-group to the sn-2 position of the glycerol backbone. PA is then transferred to the inner mitochondrial membrane to continue cardiolipin synthesis. Fourth, magnesium-dependent phosphatidate cytidylyltransferase catalyzes the conversion of PA into CDP-diacylglycerol. Fifth, CDP-diacylglycerol--glycerol-3-phosphate 3-phosphatidyltransferase synthesizes phosphatidylglycerophosphate (PGP). Sixth, phosphatidylglycerophosphatase and protein-tyrosine phosphatase dephosphorylates PGP to form phosphatidylglycerol (PG). Last, cardiolipin synthase catalyzes the synthesis of cardiolipin by transferring a phosphatidyl group from a second CDP-diacylglycerol to PG. It requires a divalent metal cation cofactor.

Reactions and transport:
1. NADH + Dihydroxyacetone phosphate + Hydrogen Ion => NAD + Glycerol 3-phosphate; enzyme: Glycerol-3-phosphate dehydrogenase [NAD(+)], cytoplasmic (Gpd1)
2. Glycerol 3-phosphate + cis-Vaccenoyl-CoA => Coenzyme A + LPA(18:1(11Z)/0:0); enzyme: Glycerol-3-phosphate acyltransferase 1, mitochondrial (Gpam)
3. LPA(18:1(11Z)/0:0) + cis-Vaccenoyl-CoA => Coenzyme A + PA(18:1(11Z)/18:1(11Z)); enzyme: 1-acyl-sn-glycerol-3-phosphate acyltransferase epsilon (Agpat5)
4. Transport: PA(18:1(11Z)/18:1(11Z)) [Mitochondrial Outer Membrane] => PA(18:1(11Z)/18:1(11Z)) [Mitochondrial Inner Membrane]
5. Cytidine triphosphate + PA(18:1(11Z)/18:1(11Z)) => Pyrophosphate + CDP-DG(18:1(11Z)/18:1(11Z)); enzyme: Phosphatidate cytidylyltransferase 2 (Cds2); EC 2.7.7.41
6. CDP-DG(18:1(11Z)/18:1(11Z)) + Glycerol 3-phosphate => Cytidine monophosphate + PGP(18:1(11Z)/18:1(11Z)); enzyme: CDP-diacylglycerol--glycerol-3-phosphate 3-phosphatidyltransferase, mitochondrial (Pgs1); EC 2.7.8.5
7. Water + PGP(18:1(11Z)/18:1(11Z)) => Phosphate + PG(18:1(11Z)/18:1(11Z)); enzyme: Phosphatidylglycerophosphatase and protein-tyrosine phosphatase 1 (Ptpmt1)
8. CDP-DG(20:4(5Z,8Z,11Z,14Z)/22:5(7Z,10Z,13Z,16Z,19Z)) + PG(18:1(11Z)/18:1(11Z)) => Cytidine monophosphate + CL(18:1(11Z)/18:1(11Z)/20:4(5Z,8Z,11Z,14Z)/22:5(7Z,10Z,13Z,16Z,19Z)); enzyme: Cardiolipin synthase (CMP-forming) (Crls1)

Linked pathways:
Glycolysis via Dihydroxyacetone phosphate

Proteins:
Glycerol-3-phosphate acyltransferase 1, mitochondrial (Gpam, Q61586); Phosphatidylglycerophosphatase and protein-tyrosine phosphatase 1 (Ptpmt1, Q66GT5); CDP-diacylglycerol--glycerol-3-phosphate 3-phosphatidyltransferase, mitochondrial (Pgs1, Q8BHF7); Phosphatidate cytidylyltransferase 2 (Cds2, Q99L43); 1-acyl-sn-glycerol-3-phosphate acyltransferase epsilon (Agpat5, Q9D1E8); Cardiolipin synthase (CMP-forming) (Crls1, Q80ZM8); Glycerol-3-phosphate dehydrogenase [NAD(+)], cytoplasmic (Gpd1, P13707)

Metabolites:
CDP-DG(18:1(11Z)/18:1(11Z)); CDP-DG(20:4(5Z,8Z,11Z,14Z)/22:5(7Z,10Z,13Z,16Z,19Z)); CL(18:1(11Z)/18:1(11Z)/20:4(5Z,8Z,11Z,14Z)/22:5(7Z,10Z,13Z,16Z,19Z)); Coenzyme A; Cytidine monophosphate; Cytidine triphosphate; Dihydroxyacetone phosphate; Glycerol 3-phosphate; Hydrogen Ion; LPA(18:1(11Z)/0:0); NAD; NADH; PA(18:1(11Z)/18:1(11Z)); PG(18:1(11Z)/18:1(11Z)); PGP(18:1(11Z)/18:1(11Z)); Phosphate; Pyrophosphate; Water; cis-Vaccenoyl-CoA

References:
PMID 22409430